One subsystem of Path2Models BMID000000141995, a genome-scale metabolic model of Chlamydia trachomatis serovar L2b (strain UCH-1/proctitis): 3 reactions and 1 gene.
The model assigns no subsystems; reactions are grouped by the KEGG pathway of their KEGG reaction, so a group may be only a fragment of its pathway. Arrows are two-way because the pipeline did not curate directions.

1. L-Leucine:2-oxoglutarate aminotransferase, EC 2.6.1.42, 2.6.1.6, 2.6.1.67
   4-methyl-2-oxopentanoate + L-glutamate <-> L-leucine zwitterion + 2-oxoglutarate  (intracellular)
   Genes: CTLon_0142

2. L-Valine:2-oxoglutarate aminotransferase, EC 2.6.1.42, 2.6.1.6
   3-methyl-2-oxobutanoate + L-glutamate <-> L-valine zwitterion + 2-oxoglutarate  (intracellular)
   Genes: CTLon_0142

3. L-Isoleucine:2-oxoglutarate aminotransferase, EC 2.6.1.42, 2.6.1.67
   2-oxoglutarate + L-isoleucine zwitterion <-> (S)-3-methyl-2-oxovalerate + L-glutamate  (intracellular)
   Genes: CTLon_0142

Subsystem: Glucosinolate biosynthesis